PWY1ZNC-1 in Roseicyclus elongatus
Subsystem of Roseibacterium-elongatum (paromita98/RECONSTRUCTION-OF-GENOME-SCALE-METABOLIC-MODEL), a genome-scale metabolic model of Roseicyclus elongatus. It holds 7 reactions and 1 gene.

reaction | equation | compartment | EC | gene rule | PMID
ATP:sulfate adenylyltransferase | ATP + Sulfate <=> PPi + APS | cytosol | 2.7.7.4 | NZ_CP004372_1_1901304_1900264 | -
ATP:adenylylsulfate 3'-phosphotransferase | ATP + APS => H+ + ADP + 3-phosphoadenylylsulfate | cytosol | 2.7.1.25 | - | -
adenosine 3',5'-bisphosphate,sulfite:oxidized-thioredoxin oxidoreductase (3'-phosphoadenosine-5'-phosphosulfate -forming) | 3-phosphoadenylylsulfate + trdrd => H+ + Adenosine 3-5-bisphosphate + Sulfite + trdox | cytosol | 1.8.4.8 | - | -
sulphite reductase | 6 H+ + Sulfite + 6 Reducedferredoxin => 3 H2O + H2S + 6 Oxidizedferredoxin | cytosol | 1.8.7.1 | - | -
phosphoadenylyl-sulfate reductase (glutaredoxin) | 3-phosphoadenylylsulfate + glutaredoxin (reduced) => H+ + Adenosine 3-5-bisphosphate + Sulfite + glutaredoxin (oxidized) | cytosol | 1.8.4.8 | - | -
ATP:selenate adenylyltransferase | ATP + Selenate => PPi + H+ + Adenylylselenate | cytosol | 2.7.7.4 | NZ_CP004372_1_1901304_1900264 | -
ATP:adenylylsulfate 3'-phosphotransferase | ATP + Adenylylselenate => H+ + ADP + 3'-Phosphoadenylylselenate | cytosol | 2.7.1.25 | - | -